Model Exported from COBRA Toolbox (SystemsBioinformatics/pub-data): cell (part 4 of 9)
Organism: an organism or community that the file does not name
1672 reactions and 769 genes.

449. N-acetylglucosamine 1,6-phosphomutase (ACGAMPM), EC 5.4.2.3
   N-Acetyl-D-glucosamine 6-phosphate ⇌ N-Acetyl-D-glucosamine 1-phosphate  (cytosol)
   Genes: COBRAProtein698 or COBRAProtein699 or COBRAProtein166

450. UDP-N-acetylglucosamine synthesis bifunctional protein (UAGDP), EC 2.7.7.23
   N-Acetyl-D-glucosamine 1-phosphate + H+ + UTP → Diphosphate + UDP-N-acetyl-D-glucosamine  (cytosol)
   Genes: COBRAProtein191

451. UDP-N-acetylglucosamine 2-epimerase (UAG2E), EC 5.1.3.14
   UDP-N-acetyl-D-glucosamine ⇌ UDP-N-acetyl-D-mannosamine  (cytosol)
   Genes: COBRAProtein99

452. UDP-N-acetylglucosamine 1-carboxyvinyltransferase (UAGCVT), EC 2.5.1.7
   Phosphoenolpyruvate + UDP-N-acetyl-D-glucosamine → Phosphate + UDP-N-acetyl-3-O-(1-carboxyvinyl)-D-glucosamine  (cytosol)
   Genes: COBRAProtein707

453. UDP-N-acetylenolpyruvoylglucosamine reductase (UAPGR), EC 1.3.1.98
   H+ + NADPH + UDP-N-acetyl-3-O-(1-carboxyvinyl)-D-glucosamine → NADP+ + UDP-N-acetylmuramate  (cytosol)
   Genes: COBRAProtein9

454. UDP-N-acetylmuramate:L-alanyl-gamma-D-glutamyl- meso-diaminopimelate ligase (UM4PL)
   L-alanine-D-glutamate-meso-2,6-diaminoheptanedioate-D-alanine + ATP + UDP-N-acetylmuramate → ADP + H+ + Phosphate + UDP-N-acetylmuramoyl-L-alanyl-D-gamma-glutamyl-meso-2,6-diaminopimelate-D-alanine  (cytosol)
   Genes: COBRAProtein474

455. muramoyltetrapeptide carboxypeptidase (UM4PCP)
   H2O + UDP-N-acetylmuramoyl-L-alanyl-D-gamma-glutamyl-meso-2,6-diaminopimelate-D-alanine → D-Alanine + UDP-N-acetylmuramoyl-L-alanyl-D-gamma-glutamyl-meso-2,6-diaminopimelate  (cytosol)
   Genes: COBRAProtein297

456. UDP-N-acetylmuramate:L-alanyl-gamma-D-glutamyl- meso-diaminopimelate ligase (UM3PL)
   L-alanine-D-glutamate-meso-2,6-diaminoheptanedioate + ATP + UDP-N-acetylmuramate → ADP + H+ + Phosphate + UDP-N-acetylmuramoyl-L-alanyl-D-gamma-glutamyl-meso-2,6-diaminopimelate  (cytosol)
   Genes: COBRAProtein474

457. UDP-N-acetylglucosamine dehydrogenase (UDPGLCNACDH_BP)
   H2O + 2 NAD+ + UDP-N-acetyl-D-glucosamine ⇌ 3 H+ + 2 NADH + UDP-N-acetylglucosaminuronate  (cytosol)
   Genes: COBRAProtein83 or COBRAProtein84

458. UDP-N-acetylglucosaminuronate dehydrogenase (UDPGLCNACADH_BP)
   NAD+ + UDP-N-acetylglucosaminuronate ⇌ H+ + NADH + UDP-3-keto-N-acetylglucosaminuronate  (cytosol)
   Genes: COBRAProtein674

459. UPDGLCGALNACEPI BP Bordetella pertussis specific (UAG4Ei_copy1), EC 5.1.3.2, 5.1.3.7
   UDP-N-acetyl-D-glucosamine ⇌ UDP-N-acetyl-D-galactosamine  (cytosol)

460. UACGALDH BP Bordetella pertussis specific (UACGALDH_BP)
   H2O + 2 NAD+ + UDP-N-acetyl-D-galactosamine → 3 H+ + 2 NADH + UDP-N-acetyl-D-galactosaminuronate  (cytosol)
   Genes: COBRAProtein83 or COBRAProtein84

461. GLCNACAT BP1 Bordetella pertussis specific (GLCNACAT_BP1)
   glucosamine-(glucurono-)heptosyl-(gluco-)heptosyl-KDO-lipidA (B. pertussis specific) + UDP-N-acetyl-D-galactosaminuronate → H+ + glucosamine-(glucurono-)heptosyl-((N-acetyl-galactosaminuronate-)gluco-)heptosyl-KDO-lipidA (B. pertussis specific) + UDP  (cytosol)

462. NACGALNADEACT BP1 Bordetella pertussis specific (NACGALNADEACT_BP1)
   H2O + glucosamine-(glucurono-)heptosyl-((N-acetyl-galactosaminuronate-)gluco-)heptosyl-KDO-lipidA (B. pertussis specific) → Acetate + glucosamine-(glucurono-)heptosyl-((galactosaminuronate-)gluco-)heptosyl-KDO-lipidA (B. pertussis specific) + H+  (cytosol)
   Genes: COBRAProtein193

463. GLCNT2 BP1 Bordetella pertussis specific (GLCNT2_BP1)
   glucosamine-(glucurono-)heptosyl-((galactosaminuronate-)gluco-)heptosyl-KDO-lipidA (B. pertussis specific) + UDP-N-acetyl-D-glucosamine → H+ + glucosamine-(glucurono-)heptosyl-(N-acetylglucosamine-(galactosaminuronate-)gluco-)heptosyl-KDO-lipidA (B. pertussis specific) + UDP  (cytosol)
   Genes: COBRAProtein538

464. NACGDEACT2 BP1 Bordetella pertussis specific (NACGDEACT2_BP1)
   H2O + glucosamine-(glucurono-)heptosyl-(N-acetylglucosamine-(galactosaminuronate-)gluco-)heptosyl-KDO-lipidA (B. pertussis specific) → Acetate + glucosamine-(glucurono-)heptosyl-(glucosamine-(galactosaminuronate-)gluco-)heptosyl-KDO-lipidA (B. pertussis specific) + H+  (cytosol)

465. Terminal heptosyltransferase (LPS core synthesis) working on lipid A Bordetella pertussis specific (HEPT3_BP1)
   ADP-L-glycero-D-manno-heptose + glucosamine-(glucurono-)heptosyl-(glucosamine-(galactosaminuronate-)gluco-)heptosyl-KDO-lipidA (B. pertussis specific) → ADP + glucosamine-(glucurono-)heptosyl-(heptosyl-glucosamine-(galactosaminuronate-)gluco-)heptosyl-KDO-lipidA (B. pertussis specific) + H+  (cytosol)

466. CORELPSabcpp Bordetella pertussis specific (CORELPSabcpp)
   ATP [cytosol] + glucosamine-(glucurono-)heptosyl-(heptosyl-glucosamine-(galactosaminuronate-)gluco-)heptosyl-KDO-lipidA (B. pertussis specific) [cytosol] + H2O [cytosol] → ADP [cytosol] + glucosamine-(glucurono-)heptosyl-(heptosyl-glucosamine-(galactosaminuronate-)gluco-)heptosyl-KDO-lipidA (B. pertussis specific) [periplasm] + H+ [cytosol] + Phosphate [cytosol]
   Genes: COBRAProtein67

467. GLCNT BP1 Bordetella pertussis specific (GLCNT_BP1)
   glucurono-heptosyl-(gluco-)heptosyl-KDO-lipidA (B. pertussis specific) + UDP-N-acetyl-D-glucosamine → H+ + N-acetylglucosamine-(glucurono-)heptosyl-(gluco-)heptosyl-KDO-lipidA (B. pertussis specific) + UDP  (cytosol)

468. NACGDEACT BP1 Bordetella pertussis specific (NACGDEACT_BP1)
   H2O + N-acetylglucosamine-(glucurono-)heptosyl-(gluco-)heptosyl-KDO-lipidA (B. pertussis specific) → Acetate + glucosamine-(glucurono-)heptosyl-(gluco-)heptosyl-KDO-lipidA (B. pertussis specific) + H+  (cytosol)

469. not applicable (PYRt2rpp)
   H+ [periplasm] + Pyruvate [periplasm] ⇌ H+ [cytosol] + Pyruvate [cytosol]

470. L-lactate dehydrogenase (LDH_L), EC 1.1.1.27
   L-Lactate + NAD+ ⇌ H+ + NADH + Pyruvate  (cytosol)
   Genes: COBRAProtein194

471. Pyruvate:flavodoxin oxidoreductase (pyruvate synthase) (PFOR), EC 1.2.7.-, 1.2.7.1
   CoA + flavodoxin (oxidized) + H+ + Pyruvate → Acetyl-CoA + CO2 + flavodoxin (reduced)  (cytosol)
   Genes: COBRAProtein585 or COBRAProtein586

472. putative ferredoxin--NADP reductase (RNTR2c)
   flavodoxin (reduced) + GTP → dGTP + flavodoxin (oxidized) + H2O  (cytosol)
   Genes: COBRAProtein173

473. nucleoside diphosphate kinase or adenylate kinase (NDPK5), EC 2.7.4.6
   ATP + dGDP ⇌ ADP + dGTP  (cytosol)
   Genes: COBRAProtein373 or COBRAProtein294

474. deoxyguanosinetriphosphate triphosphohydrolase-like protein (NTPTP1), EC 3.1.5.1
   dGTP + H2O → Deoxyguanosine + Inorganic triphosphate  (cytosol)
   Genes: COBRAProtein497

475. deoxyguanosine transport via proton symport (reversible) (DGSNt2pp)
   Deoxyguanosine [periplasm] + H+ [periplasm] ⇌ Deoxyguanosine [cytosol] + H+ [cytosol]
   Genes: COBRAProtein336

476. polyphosphate kinase (PPK2)
   ATP + Diphosphate ⇌ ADP + Inorganic triphosphate  (cytosol)
   Genes: COBRAProtein351

477. exopolyphosphatase (PPA2), EC 3.6.1.25
   H2O + Inorganic triphosphate → H+ + Phosphate + Diphosphate  (cytosol)
   Genes: COBRAProtein97

478. putative ferredoxin--NADP reductase (RNTR4c)
   flavodoxin (reduced) + UTP → dUTP + flavodoxin (oxidized) + H2O  (cytosol)
   Genes: COBRAProtein173

479. putative ferredoxin--NADP reductase (RNTR1c)
   ATP + flavodoxin (reduced) → dATP + flavodoxin (oxidized) + H2O  (cytosol)
   Genes: COBRAProtein173

480. phosphoenolpyruvate synthase (PPS), EC 2.7.9.2
   ATP + H2O + Pyruvate → AMP + 2 H+ + Phosphoenolpyruvate + Phosphate  (cytosol)
   Genes: COBRAProtein276

481. phosphoenolpyruvate-protein phosphotransferase (FRUpts2pp)
   D-Fructose [periplasm] + Phosphoenolpyruvate [cytosol] → D-Fructose 6-phosphate [cytosol] + Pyruvate [cytosol]
   Genes: COBRAProtein286

482. glucosamine--fructose-6-phosphate aminotransferase (GF6PTA), EC 2.6.1.16
   D-Fructose 6-phosphate + L-Glutamine → D-Glucosamine 6-phosphate + L-Glutamate  (cytosol)
   Genes: COBRAProtein231

483. phosphoglucosamine mutase (PGAMT), EC 5.4.2.10
   D-Glucosamine 1-phosphate ⇌ D-Glucosamine 6-phosphate  (cytosol)
   Genes: COBRAProtein166

484. glutamate racemase (GLUR), EC 5.1.1.3
   D-Glutamate ⇌ L-Glutamate  (cytosol)

485. histidine aminotransferase (HISTA)
   2-Oxoglutarate + L-Histidine ⇌ L-Glutamate + Imidazole pyruvate  (cytosol)
   Genes: COBRAProtein2

486. branched-chain amino acid aminotransferase (LEUTA), EC 2.6.1.42, 2.6.1.6, 2.6.1.67
   2-Oxoglutarate + L-Leucine ⇌ 4-Methyl-2-oxopentanoate + L-Glutamate  (cytosol)
   Genes: COBRAProtein10 or COBRAProtein55

487. branched-chain amino acid dehydrogenase complex (LEUDH)
   4-Methyl-2-oxopentanoate + CoA + NAD+ → CO2 + 3-methylbutanoyl-coenzyme A + NADH  (cytosol)
   Genes: (COBRAProtein100 or COBRAProtein101 or COBRAProtein102 or COBRAProtein103) and (COBRAProtein104 or COBRAProtein105 or COBRAProtein106) and COBRAProtein107

488. acyl-CoA dehydrogenase (3-methylbutanoyl-CoA) (ACOAD9f)
   FAD + 3-methylbutanoyl-coenzyme A ⇌ FADH2 + 3-methylcrotonyl-coenzyme A  (cytosol)
   Genes: COBRAProtein200 or COBRAProtein201

489. methylcrotonyl-CoA carboxylase (MCRCOAAC)
   ATP + Bicarbonate + 3-methylcrotonyl-coenzyme A → ADP + H+ + 3-methylglutaconyl-coenzyme A + Phosphate  (cytosol)
   Genes: COBRAProtein715 and COBRAProtein716

490. methylglutaconyl-CoA hydratase (MGCCOAH)
   H2O + 3-methylglutaconyl-coenzyme A → (S)-3-hydroxy-3-methylglutaryl-coenzyme A  (cytosol)
   Genes: COBRAProtein369

491. hydroxymethylglutaryl-CoA lyase (HMGL), EC 4.1.3.4
   (S)-3-hydroxy-3-methylglutaryl-coenzyme A → Acetoacetate + Acetyl-CoA  (cytosol)
   Genes: COBRAProtein636 or COBRAProtein637

492. imidazole lactate dehydrogenase (IMLACDH)
   H+ + Imidazole pyruvate + NADH ⇌ Imidazole lactate + NAD+  (cytosol)

493. imidazole lactate transport via proton symport (reversible) (IMLACt2rpp)
   H+ [periplasm] + Imidazole lactate [periplasm] ⇌ H+ [cytosol] + Imidazole lactate [cytosol]

494. glucose-6-phosphate isomerase (PGI), EC 5.3.1.9
   D-Glucose 6-phosphate ⇌ D-Fructose 6-phosphate  (cytosol)
   Genes: COBRAProtein576

495. transketolase (TKT2), EC 2.2.1.1
   D-Erythrose 4-phosphate + D-Xylulose 5-phosphate ⇌ D-Fructose 6-phosphate + Glyceraldehyde 3-phosphate  (cytosol)
   Genes: COBRAProtein559

496. transaldolase B (TALA), EC 2.2.1.2
   Glyceraldehyde 3-phosphate + Sedoheptulose 7-phosphate ⇌ D-Erythrose 4-phosphate + D-Fructose 6-phosphate  (cytosol)
   Genes: COBRAProtein641

497. phospho-2-dehydro-3-deoxyheptonate aldolase (DDPA), EC 2.5.1.54
   D-Erythrose 4-phosphate + H2O + Phosphoenolpyruvate → 2-Dehydro-3-deoxy-D-arabino-heptonate 7-phosphate + Phosphate  (cytosol)
   Genes: COBRAProtein461

498. 3-dehydroquinate synthase (DHQS), EC 4.2.3.4
   2-Dehydro-3-deoxy-D-arabino-heptonate 7-phosphate → 3-Dehydroquinate + Phosphate  (cytosol)
   Genes: COBRAProtein223

499. _3-dehydroquinate dehydratase, irreversible (DHQTi), EC 4.2.1.10
   3-Dehydroquinate → 3-Dehydroshikimate + H2O  (cytosol)
   Genes: COBRAProtein222

500. shikimate 5-dehydrogenase (SHK3Dr), EC 1.1.1.25, 1.1.1.282
   3-Dehydroshikimate + H+ + NADPH ⇌ NADP+ + Shikimate  (cytosol)
   Genes: COBRAProtein4

501. shikimate kinase (SHKK), EC 2.7.1.71
   ATP + Shikimate → ADP + H+ + Shikimate 5-phosphate  (cytosol)
   Genes: COBRAProtein616

502. 3-phosphoshikimate 1-carboxyvinyltransferase (PSCVT), EC 2.5.1.19
   Phosphoenolpyruvate + Shikimate 5-phosphate ⇌ 5-O-(1-Carboxyvinyl)-3-phosphoshikimate + Phosphate  (cytosol)
   Genes: COBRAProtein626

503. chorismate synthase (CHORS), EC 4.2.3.5
   5-O-(1-Carboxyvinyl)-3-phosphoshikimate → chorismate + Phosphate  (cytosol)
   Genes: COBRAProtein630

504. anthranilate synthase component II (ADCS), EC 2.6.1.85
   chorismate + L-Glutamine → 4-amino-4-deoxychorismate + L-Glutamate  (cytosol)
   Genes: COBRAProtein150

505. _4-aminobenzoate synthase (ADCL), EC 4.1.3.38
   4-amino-4-deoxychorismate → 4-Aminobenzoate + H+ + Pyruvate  (cytosol)
   Genes: COBRAProtein633

506. dihydropteroate synthase (DHPS2), EC 2.5.1.15
   4-Aminobenzoate + 6-hydroxymethyl-dihydropterin pyrophosphate → Dihydropteroate + Diphosphate  (cytosol)
   Genes: COBRAProtein445

507. 1-deoxy-D-xylulose-5-phosphate synthase (DXPS), EC 2.2.1.7
   Glyceraldehyde 3-phosphate + H+ + Pyruvate → CO2 + 1-deoxy-D-xylulose 5-phosphate  (cytosol)
   Genes: COBRAProtein378

508. 1-deoxy-D-xylulose 5-phosphate reductoisomerase (DXPRIi), EC 1.1.1.267
   1-deoxy-D-xylulose 5-phosphate + H+ + NADPH → 2-C-methyl-D-erythritol 4-phosphate + NADP+  (cytosol)
   Genes: COBRAProtein588

509. 2-C-methyl-D-erythritol 4-phosphate cytidylyltransferase (MEPCT), EC 2.7.7.60
   2-C-methyl-D-erythritol 4-phosphate + CTP + H+ → 4-(cytidine 5'-diphospho)-2-C-methyl-D-erythritol + Diphosphate  (cytosol)
   Genes: COBRAProtein437

510. 4-diphosphocytidyl-2-C-methyl-D-erythritol kinase (CDPMEK), EC 2.7.1.148
   4-(cytidine 5'-diphospho)-2-C-methyl-D-erythritol + ATP → 2-phospho-4-(cytidine 5'-diphospho)-2-C-methyl-D-erythritol + ADP + H+  (cytosol)
   Genes: COBRAProtein458

511. 2-C-methyl-D-erythritol 2,4-cyclodiphosphate synthase (MECDPS), EC 4.6.1.12
   2-phospho-4-(cytidine 5'-diphospho)-2-C-methyl-D-erythritol → 2-C-methyl-D-erythritol 2,4-cyclodiphosphate + CMP  (cytosol)
   Genes: COBRAProtein384

512. 4-hydroxy-3-methylbut-2-en-1-yl diphosphate synthase (MECDPDH2)
   2-C-methyl-D-erythritol 2,4-cyclodiphosphate + NADH → 1-hydroxy-2-methyl-2-(E)-butenyl 4-diphosphate + H2O + NAD+  (cytosol)
   Genes: COBRAProtein198

513. 4-hydroxy-3-methylbut-2-enyl diphosphate reductase (DMPPS), EC 1.17.1.2
   1-hydroxy-2-methyl-2-(E)-butenyl 4-diphosphate + H+ + NADH → Dimethylallyl diphosphate + H2O + NAD+  (cytosol)
   Genes: COBRAProtein608

514. geranyltranstransferase (DMATT), EC 2.5.1.1
   Dimethylallyl diphosphate + Isopentenyl diphosphate → Geranyl diphosphate + Diphosphate  (cytosol)
   Genes: COBRAProtein192

515. geranyltranstransferase (GRTT), EC 2.5.1.10
   Geranyl diphosphate + Isopentenyl diphosphate → Farnesyl diphosphate + Diphosphate  (cytosol)
   Genes: COBRAProtein192

516. octaprenyl-diphosphate synthase (OCTDPS), EC 2.5.1.90
   Farnesyl diphosphate + 5 Isopentenyl diphosphate → all-trans-Octaprenyl diphosphate + 5 Diphosphate  (cytosol)
   Genes: COBRAProtein743

517. 4-hydroxybenzoate octaprenyltransferase (HBZOPT), EC 2.5.1.39
   4-Hydroxybenzoate + all-trans-Octaprenyl diphosphate → 3-Octaprenyl-4-hydroxybenzoate + Diphosphate  (cytosol)
   Genes: COBRAProtein501

518. 3-octaprenyl-4-hydroxybenzoate carboxy-lyase (OPHBDC), EC 4.1.1.98
   3-Octaprenyl-4-hydroxybenzoate + H+ → 2-Octaprenylphenol + CO2  (cytosol)
   Genes: COBRAProtein711 or COBRAProtein712

519. not applicable (OPHHX3)
   2-Octaprenylphenol + 2 ATP + 3 H2O + NAD+ → 2-Octaprenyl-6-hydroxyphenol + 2 ADP + 3 H+ + NADH + 2 Phosphate  (cytosol)

520. _2-Octaprenylphenol hydroxylase (OPHHX)
   2-Octaprenylphenol + 0.5 O2 → 2-Octaprenyl-6-hydroxyphenol  (cytosol)
   Genes: COBRAProtein578

521. undecaprenyl pyrophosphate synthase (UDCPDPS), EC 2.5.1, 2.5.1.31, 2.5.1.
   Farnesyl diphosphate + 8 Isopentenyl diphosphate → 8 Diphosphate + Undecaprenyl diphosphate  (cytosol)
   Genes: COBRAProtein146

522. undecaprenyl pyrophosphate phosphatase (UDCPDP)
   H2O + Undecaprenyl diphosphate → H+ + Phosphate + Undecaprenyl phosphate  (cytosol)
   Genes: COBRAProtein293

523. protoheme IX farnesyltransferase (HEMEOS), EC 2.5.1.-
   Farnesyl diphosphate + H2O + Protoheme → Heme O + Diphosphate  (cytosol)
   Genes: COBRAProtein635

524. 4-hydroxy-3-methylbut-2-enyl diphosphate reductase (IPDPS), EC 1.17.1.2
   1-hydroxy-2-methyl-2-(E)-butenyl 4-diphosphate + H+ + NADH → H2O + Isopentenyl diphosphate + NAD+  (cytosol)
   Genes: COBRAProtein608

525. cysteine desulfurase or thiazole synthase (THZPSN)
   ATP + L-Cysteine + 1-deoxy-D-xylulose 5-phosphate + L-Tyrosine → 4-Hydroxy-benzyl alcohol + 4-Methyl-5-(2-phosphoethyl)-thiazole + L-Alanine + AMP + CO2 + H2O + H+ + Diphosphate  (cytosol)
   Genes: COBRAProtein575 or COBRAProtein491

526. thiamine-phosphate pyrophosphorylase (TMPPP), EC 2.5.1.3
   2-Methyl-4-amino-5-hydroxymethylpyrimidine diphosphate + 4-Methyl-5-(2-phosphoethyl)-thiazole + H+ → Diphosphate + Thiamin monophosphate  (cytosol)
   Genes: COBRAProtein462

527. thiamine monophosphate kinase (TMPK), EC 2.7.4.16
   ATP + Thiamin monophosphate → ADP + Thiamine diphosphate  (cytosol)
   Genes: COBRAProtein710

528. pyridoxine 5'-phosphate synthase (PDX5PS)
   1-deoxy-D-xylulose 5-phosphate + NAD+ + O-Phospho-4-hydroxy-L-threonine → CO2 + 2 H2O + H+ + NADH + Pyridoxine 5'-phosphate + Phosphate  (cytosol)
   Genes: COBRAProtein653

529. not applicable (PDXPP), EC 3.1.3.74
   H2O + Pyridoxine 5'-phosphate → Phosphate + Pyridoxine  (cytosol)

530. pyridoxal kinase (PYDXNK), EC 2.7.1.35
   ATP + Pyridoxine → ADP + H+ + Pyridoxine 5'-phosphate  (cytosol)
   Genes: COBRAProtein34

531. not applicable (PDX5PO2)
   NAD+ + Pyridoxine 5'-phosphate → H+ + NADH + Pyridoxal 5'-phosphate  (cytosol)

532. not applicable (PYDXPP), EC 3.1.3.74
   H2O + Pyridoxal 5'-phosphate → Phosphate + Pyridoxal  (cytosol)

533. pyridoxal kinase (PYDXK), EC 2.7.1.35
   ATP + Pyridoxal → ADP + H+ + Pyridoxal 5'-phosphate  (cytosol)
   Genes: COBRAProtein34

534. pyridoxamine 5'-phosphate oxidase (PDX5POi), EC 1.4.3.5
   O2 + Pyridoxine 5'-phosphate → Hydrogen peroxide + Pyridoxal 5'-phosphate  (cytosol)
   Genes: COBRAProtein306

535. dihydrodipicolinate synthase (DHDPS)
   L-Aspartate 4-semialdehyde + Pyruvate → 2,3-Dihydrodipicolinate + 2 H2O + H+  (cytosol)
   Genes: COBRAProtein495

536. dihydrodipicolinate reductase (DHDPRy), EC 1.3.1.26
   2,3-Dihydrodipicolinate + H+ + NADPH → NADP+ + 2,3,4,5-Tetrahydrodipicolinate  (cytosol)
   Genes: COBRAProtein611

537. 2,3,4,5-tetrahydropyridine-2,6-carboxylate N-succinyltransferase (THDPS), EC 2.3.1.117
   H2O + Succinyl-CoA + 2,3,4,5-Tetrahydrodipicolinate → CoA + N-Succinyl-2-L-amino-6-oxoheptanedioate  (cytosol)
   Genes: COBRAProtein752

538. Chorismate pyruvate lyase (CHRPL), EC 4.1.3.40
   chorismate → 4-Hydroxybenzoate + Pyruvate  (cytosol)
   Genes: COBRAProtein605

539. anthranilate phosphoribosyltransferase or anthranilate synthase component I (ANS), EC 4.1.3.27
   chorismate + L-Glutamine → Anthranilate + L-Glutamate + H+ + Pyruvate  (cytosol)
   Genes: COBRAProtein292 or COBRAProtein498

540. anthranilate phosphoribosyltransferase (ANPRT), EC 2.4.2.18
   Anthranilate + 5-Phospho-alpha-D-ribose 1-diphosphate → Diphosphate + N-(5-Phospho-D-ribosyl)anthranilate  (cytosol)
   Genes: COBRAProtein292

541. indole-3-glycerol-phosphate synthase (PRAIi), EC 5.3.1.24
   N-(5-Phospho-D-ribosyl)anthranilate → 1-(2-Carboxyphenylamino)-1-deoxy-D-ribulose 5-phosphate  (cytosol)
   Genes: COBRAProtein428

542. indole-3-glycerol-phosphate synthase (IGPS), EC 4.1.1.48
   1-(2-Carboxyphenylamino)-1-deoxy-D-ribulose 5-phosphate + H+ → C'-(3-Indolyl)-glycerol 3-phosphate + CO2 + H2O  (cytosol)
   Genes: COBRAProtein428

543. tryptophan synthase subunit beta or tryptophan synthase subunit alpha (TRPS3), EC 4.1.2.8, 4.2.1.20
   C'-(3-Indolyl)-glycerol 3-phosphate → Glyceraldehyde 3-phosphate + Indole  (cytosol)
   Genes: COBRAProtein56 and COBRAProtein57

544. triosephosphate isomerase (TPI), EC 5.3.1.1
   Dihydroxyacetone phosphate ⇌ Glyceraldehyde 3-phosphate  (cytosol)
   Genes: COBRAProtein655

545. transketolase (TKT1), EC 2.2.1.1
   alpha-D-Ribose 5-phosphate + D-Xylulose 5-phosphate ⇌ Glyceraldehyde 3-phosphate + Sedoheptulose 7-phosphate  (cytosol)
   Genes: COBRAProtein559

546. fructose-bisphosphate aldolase (FBA), EC 4.1.2.13
   D-Fructose 1,6-bisphosphate ⇌ Dihydroxyacetone phosphate + Glyceraldehyde 3-phosphate  (cytosol)
   Genes: COBRAProtein64

547. NAD(P)H-dependent glycerol-3-phosphate dehydrogenase (G3PD2), EC 1.1.1.94
   Glycerol 3-phosphate + NADP+ ⇌ Dihydroxyacetone phosphate + H+ + NADPH  (cytosol)
   Genes: COBRAProtein380

548. glyceraldehyde-3-phosphate dehydrogenase (GAPD), EC 1.2.1.12, 1.2.1.59
   Glyceraldehyde 3-phosphate + NAD+ + Phosphate ⇌ 3-Phospho-D-glyceroyl phosphate + H+ + NADH  (cytosol)
   Genes: COBRAProtein516

549. phosphoglycerate kinase (PGK), EC 2.7.2.3
   3-Phospho-D-glycerate + ATP ⇌ 3-Phospho-D-glyceroyl phosphate + ADP  (cytosol)
   Genes: COBRAProtein593

550. sedoheptulose 7-phosphate isomerase (S7PI), EC 5.3.1.28
   Sedoheptulose 7-phosphate → D-Glycero-D-manno-heptose 7-phosphate  (cytosol)
   Genes: COBRAProtein597

551. ADP-heptose synthase (GMHEPK)
   ATP + D-Glycero-D-manno-heptose 7-phosphate → ADP + D-Glycero-D-manno-heptose 1,7-bisphosphate + H+  (cytosol)
   Genes: COBRAProtein375

552. D,D-heptose 1,7-bisphosphate phosphatase (GMHEPPA)
   D-Glycero-D-manno-heptose 1,7-bisphosphate + H2O → D-Glycero-D-manno-heptose 1-phosphate + Phosphate  (cytosol)
   Genes: COBRAProtein577

553. ADP-heptose synthase (GMHEPAT), EC 2.7.7.70
   ATP + D-Glycero-D-manno-heptose 1-phosphate + H+ → ADP-D-glycero-D-manno-heptose + Diphosphate  (cytosol)
   Genes: COBRAProtein375

554. ADP-L-glycero-D-manno-heptose-6-epimerase (AGMHE), EC 5.1.3.20
   ADP-D-glycero-D-manno-heptose → ADP-L-glycero-D-manno-heptose  (cytosol)
   Genes: COBRAProtein53

555. heptosyltransferase I (LPS core synthesis) Bordetella pertussis specific (HEPT1_BP)
   ADP-L-glycero-D-manno-heptose + KDO-lipid IV(A) with secondary C14 acyl chain at position 2' of lipid A (B. pertussis specific) → ADP + H+ + heptosyl-KDO-lipidA (B. pertussis specific)  (cytosol)
   Genes: COBRAProtein537

556. heptosyltransferase II (LPS core synthesis) Bordetella pertussis specific (HEPT2_BP)
   ADP-L-glycero-D-manno-heptose + heptosyl-KDO-lipidA (B. pertussis specific) → ADP + H+ + heptosyl-heptosyl-KDO-lipidA (B. pertussis specific)  (cytosol)
   Genes: COBRAProtein228

557. Glucuronate transferase (LPS core synthesis) Bordetella pertussis specific (GLCAT_BP)
   heptosyl-heptosyl-KDO-lipidA (B. pertussis specific) + UDP-D-glucuronate → glucurono-heptosyl-heptosyl-KDO-lipidA (B. pertussis specific) + H+ + UDP  (cytosol)

558. glucosyltransferase (LPS core synthesis) Bordetella pertussis specific (GLCTR_BP)
   glucurono-heptosyl-heptosyl-KDO-lipidA (B. pertussis specific) + UDPglucose → glucurono-heptosyl-(gluco-)heptosyl-KDO-lipidA (B. pertussis specific) + H+ + UDP  (cytosol)
   Genes: COBRAProtein443

559. PPEAT180 BP Bordetella pertussis specific (PPEAT180_BP)
   ATP + glucurono-heptosyl-(gluco-)heptosyl-KDO-lipidA (B. pertussis specific) + phosphatidylethanolamine (dioctadecanoyl, n-C18:0) → 1,2-Diacyl-sn-glycerol (dioctadecanoyl, n-C18:0) + ADP + glucurono-heptosyl-(gluco-)heptosyl-(pyrophosphorylethanolamine-)KDO-lipidA (B. pertussis specific) + H+  (cytosol)

560. putative diacylglycerol kinase (DAGK180)
   1,2-Diacyl-sn-glycerol (dioctadecanoyl, n-C18:0) + ATP → ADP + H+ + 1,2-dioctadecanoyl-sn-glycerol 3-phosphate  (cytosol)
   Genes: COBRAProtein221

561. 1,2-dioctadecanoyl-sn-glycerol 3-phosphate 1,2-phosphohydrolase (PAPA180)
   H2O + 1,2-dioctadecanoyl-sn-glycerol 3-phosphate → 1,2-Diacyl-sn-glycerol (dioctadecanoyl, n-C18:0) + Phosphate  (cytosol)

562. putative ABC transporter (PA180abcpp)
   ATP [cytosol] + H2O [cytosol] + 1,2-dioctadecanoyl-sn-glycerol 3-phosphate [cytosol] → ADP [cytosol] + H+ [cytosol] + 1,2-dioctadecanoyl-sn-glycerol 3-phosphate [periplasm] + Phosphate [cytosol]
   Genes: COBRAProtein67

563. 1,2-dioctadecanoyl-sn-glycerol 3-phosphate 1-phosphohydrolase (periplasmic) (PLIPA1A180pp), EC 3.1.1.32
   H2O + 1,2-dioctadecanoyl-sn-glycerol 3-phosphate → 2-octadecanoyl-sn-glycerol 3-phosphate + octadecanoate (n-C18:0)  (periplasm)

564. lysophospholipid transporter LplT (2AGPA180tipp)
   2-octadecanoyl-sn-glycerol 3-phosphate [periplasm] → 2-octadecanoyl-sn-glycerol 3-phosphate [cytosol]
   Genes: COBRAProtein98

565. 2-hexadecanoyl-sn-glycerol 3-phosphate hydrolase (LPLIPAL2A180), EC 3.1.1.5
   2-octadecanoyl-sn-glycerol 3-phosphate + H2O → Glycerol 3-phosphate + 2 H+ + octadecanoate (n-C18:0)  (cytosol)

566. glycerol-3-phosphate acyltransferase (C16:1) (G3PAT161), EC 2.3.1.15
   Glycerol 3-phosphate + cis-hexadec-9-enoyl-[acyl-carrier protein] (n-C16:1) → 1-hexadec-9-enoyl-sn-glycerol 3-phosphate + acyl carrier protein  (cytosol)
   Genes: COBRAProtein37 or COBRAProtein38

567. glycerol-3-phosphate acyltransferase (C16:0) (G3PAT160), EC 2.3.1.15
   Glycerol 3-phosphate + Palmitoyl-ACP (n-C16:0ACP) → 1-hexadecanoyl-sn-glycerol 3-phosphate + acyl carrier protein  (cytosol)
   Genes: COBRAProtein37 or COBRAProtein38

568. _1-tetradecanoyl-sn-glycerol 3-phosphate O-acyltransferase (n-C16:0) (AGPAT160), EC 2.3.1.51
   1-hexadecanoyl-sn-glycerol 3-phosphate + Palmitoyl-ACP (n-C16:0ACP) → acyl carrier protein + 1,2-dihexadecanoyl-sn-glycerol 3-phosphate  (cytosol)
   Genes: COBRAProtein134 or COBRAProtein135

569. putative ABC transporter (PA160abcpp)
   ATP [cytosol] + H2O [cytosol] + 1,2-dihexadecanoyl-sn-glycerol 3-phosphate [cytosol] → ADP [cytosol] + H+ [cytosol] + 1,2-dihexadecanoyl-sn-glycerol 3-phosphate [periplasm] + Phosphate [cytosol]
   Genes: COBRAProtein67

570. 1,2-dihexadecanoyl-sn-glycerol 3-phosphate 1,2-phosphohydrolase (periplasmic) (PAPA160pp), EC 3.1.3.4
   H2O + 1,2-dihexadecanoyl-sn-glycerol 3-phosphate → 1,2-Diacyl-sn-glycerol (dihexadecanoyl, n-C16:0) + Phosphate  (periplasm)

571. not applicable (12DGR160tipp)
   1,2-Diacyl-sn-glycerol (dihexadecanoyl, n-C16:0) [periplasm] → 1,2-Diacyl-sn-glycerol (dihexadecanoyl, n-C16:0) [cytosol]

572. putative diacylglycerol kinase (DAGK160), EC 2.7.1.107
   1,2-Diacyl-sn-glycerol (dihexadecanoyl, n-C16:0) + ATP → ADP + H+ + 1,2-dihexadecanoyl-sn-glycerol 3-phosphate  (cytosol)
   Genes: COBRAProtein221

573. CDP-diacylglycerol synthetase (n-C16:0) (DASYN160), EC 2.7.7.41
   CTP + H+ + 1,2-dihexadecanoyl-sn-glycerol 3-phosphate → CDP-1,2-dihexadecanoylglycerol + Diphosphate  (cytosol)
   Genes: COBRAProtein182

574. Phosphatidylserine syntase (n-C16:0) (PSSA160), EC 2.7.8.8
   CDP-1,2-dihexadecanoylglycerol + L-Serine → CMP + H+ + phosphatidylserine (dihexadecanoyl, n-C16:0)  (cytosol)
   Genes: COBRAProtein352

575. phosphatidylserine decarboxylase (PSD160), EC 4.1.1.65
   H+ + phosphatidylserine (dihexadecanoyl, n-C16:0) → CO2 + phosphatidylethanolamine (dihexadecanoyl, n-C16:0)  (cytosol)
   Genes: COBRAProtein144

576. phosphatidylethanolamine (dihexadecanoyl, n-C16:0) 1,2-phosphohydrolase (PLIPAE160)
   H2O + phosphatidylethanolamine (dihexadecanoyl, n-C16:0) → 1,2-Diacyl-sn-glycerol (dihexadecanoyl, n-C16:0) + Ethanolamine phosphate  (cytosol)
   Genes: COBRAProtein52

577. phosphoethanolamine phosphatase (ETHAPP)
   Ethanolamine phosphate + H2O → Ethanolamine + H+ + Phosphate  (cytosol)

578. ethanolamine transport via proton symport (reversible) (ETHAt2pp)
   Ethanolamine [periplasm] + H+ [periplasm] ⇌ Ethanolamine [cytosol] + H+ [cytosol]

579. PPEAT160 BP Bordetella pertussis specific (PPEAT160_BP)
   ATP + glucurono-heptosyl-(gluco-)heptosyl-KDO-lipidA (B. pertussis specific) + phosphatidylethanolamine (dihexadecanoyl, n-C16:0) → 1,2-Diacyl-sn-glycerol (dihexadecanoyl, n-C16:0) + ADP + glucurono-heptosyl-(gluco-)heptosyl-(pyrophosphorylethanolamine-)KDO-lipidA (B. pertussis specific) + H+  (cytosol)

580. putative ABC transporter (PE160abcpp)
   ATP [cytosol] + H2O [cytosol] + phosphatidylethanolamine (dihexadecanoyl, n-C16:0) [cytosol] → ADP [cytosol] + H+ [cytosol] + phosphatidylethanolamine (dihexadecanoyl, n-C16:0) [periplasm] + Phosphate [cytosol]
   Genes: COBRAProtein67

581. phosphatidylethanolamine (dihexadecanoyl, n-C16:0) 1,2-phosphohydrolase (periplasmic) (PLIPAE160pp)
   H2O + phosphatidylethanolamine (dihexadecanoyl, n-C16:0) → 1,2-Diacyl-sn-glycerol (dihexadecanoyl, n-C16:0) + Ethanolamine phosphate  (periplasm)
   Genes: COBRAProtein52

582. phosphoethanolamine uptake via proton symport (irreversible) (ETHAPt2pp)
   Ethanolamine phosphate [periplasm] + H+ [periplasm] → Ethanolamine phosphate [cytosol] + H+ [cytosol]

583. 1,2-dihexadecanoyl-sn-glycerol 3-phosphate 1,2-phosphohydrolase (PAPA160), EC 3.1.3.4
   H2O + 1,2-dihexadecanoyl-sn-glycerol 3-phosphate → 1,2-Diacyl-sn-glycerol (dihexadecanoyl, n-C16:0) + Phosphate  (cytosol)

584. putative glycerol-3-phosphate dehydrogenase (G3PD5)
   Glycerol 3-phosphate + Ubiquinone-8 → Dihydroxyacetone phosphate + Ubiquinol-8  (cytosol)
   Genes: COBRAProtein28

585. putative  CDP-diacylglycerol--glycerol-3-phosphate3-phosphatidyltransferase (PGSA180), EC 2.7.8.5
   CDP-1,2-dioctadecanoylglycerol + Glycerol 3-phosphate → CMP + H+ + Phosphatidylglycerophosphate (dioctadecanoyl, n-C18:0)  (cytosol)
   Genes: COBRAProtein65

586. putative ABC transporter (PGP180abcpp)
   ATP [cytosol] + H2O [cytosol] + Phosphatidylglycerophosphate (dioctadecanoyl, n-C18:0) [cytosol] → ADP [cytosol] + H+ [cytosol] + Phosphatidylglycerophosphate (dioctadecanoyl, n-C18:0) [periplasm] + Phosphate [cytosol]
   Genes: COBRAProtein67

587. putative phosphatidylglycerophosphatase (PGPP180pp), EC 3.1.3.27
   H2O + Phosphatidylglycerophosphate (dioctadecanoyl, n-C18:0) → Phosphatidylglycerol (dioctadecanoyl, n-C18:0) + Phosphate  (periplasm)
   Genes: COBRAProtein30

588. cardiolipin synthase 2 (CLPNS180pp)
   2 Phosphatidylglycerol (dioctadecanoyl, n-C18:0) ⇌ cardiolipin (tetraoctadecanoyl, n-C18:0) + Glycerol  (periplasm)
   Genes: COBRAProtein350

589. not applicable (CLPNH180pp)
   cardiolipin (tetraoctadecanoyl, n-C18:0) + H2O → H+ + 1,2-dioctadecanoyl-sn-glycerol 3-phosphate + Phosphatidylglycerol (dioctadecanoyl, n-C18:0)  (periplasm)

590. 1,2-dioctadecanoyl-sn-glycerol 3-phosphate 2-phosphohydrolase (periplasmic) (PLIPA2A180pp), EC 3.1.1.4
   H2O + 1,2-dioctadecanoyl-sn-glycerol 3-phosphate → 1-octadecanoyl-sn-glycerol 3-phosphate + H+ + octadecanoate (n-C18:0)  (periplasm)

591. acyl-CoA thioesterase I precursor (LPLIPAL1A180pp), EC 3.1.1.5
   1-octadecanoyl-sn-glycerol 3-phosphate + H2O → Glycerol 3-phosphate + H+ + octadecanoate (n-C18:0)  (periplasm)
   Genes: COBRAProtein296

592. octadecanoate transport via proton symport (reversible) (OCDCAt2pp)
   H+ [periplasm] + octadecanoate (n-C18:0) [periplasm] ⇌ H+ [cytosol] + octadecanoate (n-C18:0) [cytosol]

593. long-chain-fatty-acid--CoA ligase (FACOAL180t2pp)
   ATP [cytosol] + CoA [cytosol] + H+ [periplasm] + octadecanoate (n-C18:0) [periplasm] → AMP [cytosol] + H+ [cytosol] + Diphosphate [cytosol] + Stearoyl-CoA (n-C18:0CoA) [cytosol]
   Genes: COBRAProtein16

594. stearoyl-CoA lyase (FACOAE180), EC 3.1.2.2
   H2O + Stearoyl-CoA (n-C18:0CoA) → CoA + H+ + octadecanoate (n-C18:0)  (cytosol)
   Genes: COBRAProtein137 or COBRAProtein138 or COBRAProtein139

595. acyl-CoA dehydrogenase (octadecanoyl-CoA) (ACOAD8f)
   FAD + Stearoyl-CoA (n-C18:0CoA) ⇌ FADH2 + trans-Octadec-2-enoyl-CoA  (cytosol)
   Genes: COBRAProtein200 or COBRAProtein201

596. bifunctional enoyl-CoA hydratase/3-hydroxyacyl-CoA dehydrogenase (ECOAH8), EC 4.2.1.134, 4.2.1.17
   (S)-3-Hydroxyoctadecanoyl-CoA ⇌ H2O + trans-Octadec-2-enoyl-CoA  (cytosol)
   Genes: COBRAProtein44

597. 1,2-dioctadecanoyl-sn-glycerol 3-phosphate 1,2-phosphohydrolase (periplasmic) (PAPA180pp)
   H2O + 1,2-dioctadecanoyl-sn-glycerol 3-phosphate → 1,2-Diacyl-sn-glycerol (dioctadecanoyl, n-C18:0) + Phosphate  (periplasm)

598. not applicable (12DGR180tipp)
   1,2-Diacyl-sn-glycerol (dioctadecanoyl, n-C18:0) [periplasm] → 1,2-Diacyl-sn-glycerol (dioctadecanoyl, n-C18:0) [cytosol]

599. phosphatidylglycerol (dioctadecanoyl, n-C18:0) 1,2-phosphohydrolase (periplasmic) (PLIPAG180pp)
   H2O + Phosphatidylglycerol (dioctadecanoyl, n-C18:0) → 1,2-Diacyl-sn-glycerol (dioctadecanoyl, n-C18:0) + Glycerol 3-phosphate + H+  (periplasm)
   Genes: COBRAProtein52

600. cardiolipin synthase 2 (CLPNS161pp)
   2 Phosphatidylglycerol (dihexadec-9-enoyl, n-C16:1) ⇌ cardiolipin (tetrahexadec-9-enoyl, n-C16:1) + Glycerol  (periplasm)
   Genes: COBRAProtein350

601. not applicable (CLPNH161pp)
   cardiolipin (tetrahexadec-9-enoyl, n-C16:1) + H2O → H+ + 1,2-dihexadec-9-enoyl-sn-glycerol 3-phosphate + Phosphatidylglycerol (dihexadec-9-enoyl, n-C16:1)  (periplasm)

602. 1,2-dihexadec-9-enoyl-sn-glycerol 3-phosphate 2-phosphohydrolase (periplasmic) (PLIPA2A161pp)
   H2O + 1,2-dihexadec-9-enoyl-sn-glycerol 3-phosphate → 1-hexadec-9-enoyl-sn-glycerol 3-phosphate + H+ + Hexadecenoate (n-C16:1)  (periplasm)

603. acyl-CoA thioesterase I precursor (LPLIPAL1A161pp)
   1-hexadec-9-enoyl-sn-glycerol 3-phosphate + H2O → Glycerol 3-phosphate + H+ + Hexadecenoate (n-C16:1)  (periplasm)
   Genes: COBRAProtein296

604. long-chain-fatty-acid--CoA ligase (FACOAL161t2pp)
   ATP [cytosol] + CoA [cytosol] + H+ [periplasm] + Hexadecenoate (n-C16:1) [periplasm] → AMP [cytosol] + H+ [cytosol] + Hexadecenoyl-CoA (n-C16:1CoA) [cytosol] + Diphosphate [cytosol]
   Genes: COBRAProtein16

605. hexadecenoyl-CoA lyase (FACOAE161)
   H2O + Hexadecenoyl-CoA (n-C16:1CoA) → CoA + H+ + Hexadecenoate (n-C16:1)  (cytosol)
   Genes: COBRAProtein137 or COBRAProtein138 or COBRAProtein139

606. hexadecenoate transport via proton symport (reversible) (FA161t2rpp)
   H+ [cytosol] + Hexadecenoate (n-C16:1) [cytosol] ⇌ H+ [periplasm] + Hexadecenoate (n-C16:1) [periplasm]

607. 1,2-dihexadec-9-enoyl-sn-glycerol 3-phosphate 1-phosphohydrolase (periplasmic) (PLIPA1A161pp)
   H2O + 1,2-dihexadec-9-enoyl-sn-glycerol 3-phosphate → 2-hexadec-9-enoyl-sn-glycerol 3-phosphate + Hexadecenoate (n-C16:1)  (periplasm)

608. lysophospholipid transporter LplT (2AGPA161tipp)
   2-hexadec-9-enoyl-sn-glycerol 3-phosphate [periplasm] → 2-hexadec-9-enoyl-sn-glycerol 3-phosphate [cytosol]
   Genes: COBRAProtein98

609. 2-hexadecanoyl-sn-glycerol 3-phosphate hydrolase (LPLIPAL2A161)
   2-hexadec-9-enoyl-sn-glycerol 3-phosphate + H2O → Glycerol 3-phosphate + 2 H+ + Hexadecenoate (n-C16:1)  (cytosol)

610. putative  CDP-diacylglycerol--glycerol-3-phosphate3-phosphatidyltransferase (PGSA181), EC 2.7.8.5
   CDP-1,2-dioctadec-11-enoylglycerol + Glycerol 3-phosphate → CMP + H+ + Phosphatidylglycerophosphate (dioctadec-11-enoyl, n-C18:1)  (cytosol)
   Genes: COBRAProtein65

611. putative ABC transporter (PGP181abcpp)
   ATP [cytosol] + H2O [cytosol] + Phosphatidylglycerophosphate (dioctadec-11-enoyl, n-C18:1) [cytosol] → ADP [cytosol] + H+ [cytosol] + Phosphatidylglycerophosphate (dioctadec-11-enoyl, n-C18:1) [periplasm] + Phosphate [cytosol]
   Genes: COBRAProtein67